RNA degradation - Bifidobacterium dentium JCM 1195 = DSM 20436
KEGG pathway bdn03018
Organism: Bifidobacterium dentium JCM 1195 = DSM 20436 (Prokaryotes > Bacteria > Actinomycetota > Bifidobacterium)
Genes are placed on KEGG's reference pathway by orthology. The organism may not use every step.
Class: Genetic Information Processing > Folding, sorting and degradation

Genes
- BBDE_0328: ribonuclease G [K08300; EC 3.1.26.12]
- BBDE_0830: enolase [K01689; EC 4.2.1.11]
- BBDE_0349: polynucleotide phosphorylase/polyadenylase [K00962; EC 2.7.7.8]
- BBDE_0644: ATP-dependent DNA helicase RecQ [K03654; EC 5.6.2.4]
- BBDE_1867: transcription termination factor Rho [K03628]
- BBDE_1662: conserved hypothetical protein [K12574; EC 3.1.-.-]
- BBDE_2049: chaperone DnaK [K04043]
- BBDE_0739: chaperonin GroEL [K04077; EC 5.6.1.7]
- BBDE_0193: polyphosphate kinase [K00937; EC 2.7.4.1]
- BBDE_2129: putative RNA nucleotidyltransferase [K00970; EC 2.7.7.19]
